Nostoc-punctiforme (paromita98/RECONSTRUCTION-OF-GENOME-SCALE-METABOLIC-MODEL): chlorophyll a degradation I
Organism: Nostoc punctiforme
7 reactions and 2 genes.

- H2O + Chlorophyll a <-> 2 H+ + Chlorophyllide + Phytol in the cytosol. chlorophyll chlorophyllidohydrolase (EC 3.1.1.14), encoded by NC_010628_1_1606361_1607185. KEGG R05618; MetaNetX MNXR109716.
- H2O + Chlorophyll b <-> Phytol + Chlorophyllide b in the cytosol. chlorophyll chlorophyllidohydrolase (EC 3.1.1.14), encoded by NC_010628_1_1606361_1607185.
- H2O + Pheophorbide a <-> CO2 + Methanol + Pyropheophorbide a in the cytosol. pheophorbide-a hydrolase (decarboxylating) (EC 3.1.1.82), no gene assigned. MetaNetX MNXR112461.
- H2O + Pheophorbide a <-> Methanol + C-132-Carboxypyropheophorbide a in the cytosol. pheophorbide-a hydrolase (EC 3.1.1.82), no gene assigned.
- C-132-Carboxypyropheophorbide a -> CO2 + Pyropheophorbide a in the cytosol. R08976 (EC 3.1.1.82), no gene assigned.
- H+ + O2 + NADPH + Pheophorbide a <-> NADP + Red chlorophyll catabolite in the cytosol. pheophorbide-a,NADPH:oxygen oxidoreductase (biladiene-forming) (EC 1.14.15.17, 1.14.12.20), encoded by NC_010628_1_696391_697437.
- NADPH + Red chlorophyll catabolite -> NADP + (82R,12S,13S)-12-(2-carboxyethyl)-3-ethyl-1-formyl-82-(methoxycarbonyl)-2,7,13,17-tetramethyl-18-vinyl-12,13-dihydro-8,10-ethanobilene-b-81,19(16H)-dione in the cytosol. primary fluorescent chlorophyll catabolite:NADP+ oxidoreductase (EC 1.3.7.12, 1.3.1.80), no gene assigned.

Genes: NC_010628_1_1606361_1607185, NC_010628_1_696391_697437